# Biosynthesis of secondary metabolites - Ogataea parapolymorpha (part 2 of 3)
KEGG pathway opa01110
Organism: Ogataea parapolymorpha (Eukaryotes > Fungi > Ascomycetes > Pichiomycetes)
Projected from a reference pathway through KEGG orthologs, so not all of it need apply to this organism.

## Further reactions
OPC8-CoA <=> trans-2-Enoyl-OPC8-CoA. OPC8-CoA + FAD <=> trans-2-Enoyl-OPC8-CoA + FADH2 (R07888, EC 1.3.3.6). Catalysed by acyl-CoA oxidase: HPODL_01143.
3-Oxo-OPC8-CoA <=> OPC6-CoA. OPC6-CoA + Acetyl-CoA <=> CoA + 3-Oxo-OPC8-CoA (R07891, EC 2.3.1.16). Catalysed by acetyl-CoA acyltransferase 1: HPODL_04502.
OPC6-CoA <=> trans-2-Enoyl-OPC6-CoA. OPC6-CoA + FAD <=> trans-2-Enoyl-OPC6-CoA + FADH2 (R07892, EC 1.3.3.6). Catalysed by acyl-CoA oxidase: HPODL_01143.
3-Oxo-OPC6-CoA <=> OPC4-CoA. OPC4-CoA + Acetyl-CoA <=> CoA + 3-Oxo-OPC6-CoA (R07895, EC 2.3.1.16). Catalysed by acetyl-CoA acyltransferase 1: HPODL_04502.
OPC4-CoA <=> trans-2-Enoyl-OPC4-CoA. OPC4-CoA + FAD <=> trans-2-Enoyl-OPC4-CoA + FADH2 (R07896, EC 1.3.3.6). Catalysed by acyl-CoA oxidase: HPODL_01143.
3-Oxo-OPC4-CoA <=> (+)-7-Isojasmonic acid CoA. (+)-7-Isojasmonic acid CoA + Acetyl-CoA <=> CoA + 3-Oxo-OPC4-CoA (R07899, EC 2.3.1.16). Catalysed by acetyl-CoA acyltransferase 1: HPODL_04502.
L-Glutamate <=> L-Glutamyl-tRNA(Glu). tRNA(Glu) + L-Glutamate + ATP <=> L-Glutamyl-tRNA(Glu) + Diphosphate + AMP (R05578, EC 6.1.1.17). Catalysed by glutamyl-tRNA synthetase: HPODL_00736, HPODL_01206.
GTP <=> 2,5-Diamino-6-(5-phospho-D-ribosylamino)pyrimidin-4(3H)-one. GTP + 4 H2O <=> Formate + 2,5-Diamino-6-(5-phospho-D-ribosylamino)pyrimidin-4(3H)-one + 2 Orthophosphate (R00425, EC 3.5.4.25). Catalysed by GTP cyclohydrolase II: HPODL_03939.
5-Amino-6-(1-D-ribitylamino)uracil + L-3,4-Dihydroxybutan-2-one 4-phosphate <=> 6,7-Dimethyl-8-(D-ribityl)lumazine. 5-Amino-6-(1-D-ribitylamino)uracil + L-3,4-Dihydroxybutan-2-one 4-phosphate <=> 6,7-Dimethyl-8-(D-ribityl)lumazine + 2 H2O + Orthophosphate (R04457, EC 2.5.1.78). Catalysed by 6,7-dimethyl-8-ribityllumazine synthase: HPODL_01728.
6,7-Dimethyl-8-(D-ribityl)lumazine <=> Riboflavin. 2 6,7-Dimethyl-8-(D-ribityl)lumazine <=> Riboflavin + 5-Amino-6-(1-D-ribitylamino)uracil (R00066, EC 2.5.1.9). Catalysed by riboflavin synthase: HPODL_01800.
Riboflavin <=> FMN. ATP + Riboflavin <=> ADP + FMN (R00549, EC 2.7.1.26). Catalysed by riboflavin kinase: HPODL_02072.
FMN <=> FAD. ATP + FMN <=> Diphosphate + FAD (R00161, EC 2.7.7.2). Catalysed by FAD synthetase: HPODL_00196.
4-Hydroxybenzoate + all-trans-Polyprenyl diphosphate <=> 4-Hydroxy-3-polyprenylbenzoate. all-trans-Polyprenyl diphosphate + 4-Hydroxybenzoate <=> 4-Hydroxy-3-polyprenylbenzoate + Diphosphate (R05000, EC 2.5.1.39). Catalysed by 4-hydroxybenzoate polyprenyltransferase: HPODL_03595.
2-Methoxy-6-all-trans-polyprenyl-1,4-benzoquinol <=> 5-Methoxy-2-methyl-3-(all-trans-polyprenyl)benzene-1,4-diol. S-Adenosyl-L-methionine + 2-Methoxy-6-all-trans-polyprenyl-1,4-benzoquinol <=> S-Adenosyl-L-homocysteine + 5-Methoxy-2-methyl-3-(all-trans-polyprenyl)benzene-1,4-diol (R09737, EC 2.1.1.201). Catalysed by 2-methoxy-6-polyprenyl-1,4-benzoquinol methylase: HPODL_03211.
5-Methoxy-2-methyl-3-(all-trans-polyprenyl)benzene-1,4-diol <=> 3-Demethylubiquinol. 5-Methoxy-2-methyl-3-(all-trans-polyprenyl)benzene-1,4-diol + Reduced acceptor + Oxygen <=> 3-Demethylubiquinol + Acceptor + H2O (R12067, EC 1.14.99.60). Catalysed by 3-demethoxyubiquinol 3-hydroxylase: HPODL_00180.
D-Fructose 6-phosphate <=> D-Mannose 6-phosphate. D-Mannose 6-phosphate <=> D-Fructose 6-phosphate (R00772, EC 5.3.1.8). Catalysed by mannose-6-phosphate isomerase: HPODL_00814.
D-Mannose 6-phosphate <=> D-Mannose 1-phosphate (R01818, EC 5.4.2.8). Catalysed by phosphomannomutase: HPODL_04621.
D-Mannose 1-phosphate <=> GDP-mannose. GTP + D-Mannose 1-phosphate <=> Diphosphate + GDP-mannose (R00885, EC 2.7.7.13). Catalysed by mannose-1-phosphate guanylyltransferase: HPODL_02571, HPODL_04049.
L-Methionine <=> S-Adenosyl-L-methionine. Orthophosphate + Diphosphate + S-Adenosyl-L-methionine <=> ATP + L-Methionine + H2O (R00177, EC 2.5.1.6). Catalysed by S-adenosylmethionine synthetase: HPODL_00414.
Amylose <=> Starch (R02110, EC 2.4.1.18). Catalysed by 1,4-alpha-glucan branching enzyme: HPODL_03481.
Chorismate <=> Anthranilate. Chorismate + Ammonia <=> Anthranilate + Pyruvate + H2O (R00985, EC 4.1.3.27). Catalysed by anthranilate synthase component I: HPODL_00857.
Chorismate <=> Anthranilate. Chorismate + L-Glutamine <=> Anthranilate + Pyruvate + L-Glutamate (R00986, EC 4.1.3.27). Catalysed by anthranilate synthase component I: HPODL_00857.
Anthranilate <=> N-(5-Phospho-D-ribosyl)anthranilate. N-(5-Phospho-D-ribosyl)anthranilate + Diphosphate <=> Anthranilate + 5-Phospho-alpha-D-ribose 1-diphosphate (R01073, EC 2.4.2.18). Catalysed by anthranilate phosphoribosyltransferase: HPODL_04630.
N-(5-Phospho-D-ribosyl)anthranilate <=> 1-(2-Carboxyphenylamino)-1-deoxy-D-ribulose 5-phosphate (R03509, EC 5.3.1.24). Catalysed by phosphoribosylanthranilate isomerase: HPODL_02620.
Indoleglycerol phosphate <=> L-Tryptophan. L-Serine + Indoleglycerol phosphate <=> L-Tryptophan + D-Glyceraldehyde 3-phosphate + H2O (R02722, EC 4.2.1.20). Catalysed by tryptophan synthase: HPODL_02283.
L-Arogenate <=> L-Phenylalanine. L-Arogenate <=> L-Phenylalanine + H2O + CO2 (R00691, EC 4.2.1.51). Catalysed by prephenate dehydratase: HPODL_01379.
O-Acetyl-L-serine + Hydrogen sulfide <=> L-Cysteine. O-Acetyl-L-serine + Hydrogen sulfide <=> L-Cysteine + Acetate (R00897, EC 2.5.1.47). Catalysed by cysteine synthase: HPODL_02013, HPODL_04009, HPODL_05065.
trans,trans-Farnesyl diphosphate <=> ditrans,polycis-Polyprenyl diphosphate. trans,trans-Farnesyl diphosphate + n Isopentenyl diphosphate <=> ditrans,polycis-Polyprenyl diphosphate + n Diphosphate (R05556, EC 2.5.1.87). Catalysed by ditrans,polycis-polyprenyl diphosphate synthase: HPODL_03010, HPODL_03900; dehydrodolichyl diphosphate syntase complex subunit NUS1: HPODL_04778.
trans,trans-Farnesyl diphosphate <=> all-trans-Hexaprenyl diphosphate. trans,trans-Farnesyl diphosphate + 3 Isopentenyl diphosphate <=> all-trans-Hexaprenyl diphosphate + 3 Diphosphate (R09245, EC 2.5.1.83). Catalysed by hexaprenyl diphosphate synthase: HPODL_03901.
trans,trans-Farnesyl diphosphate <=> S-Farnesyl protein. trans,trans-Farnesyl diphosphate + Protein-cysteine <=> S-Farnesyl protein + Diphosphate (R09844, EC 2.5.1.58). Catalysed by protein farnesyltransferase subunit beta: HPODL_00986; protein farnesyltransferase/geranylgeranyltransferase type-1 subunit alpha: HPODL_04961.
S-Farnesyl protein <=> Protein C-terminal S-farnesyl-L-cysteine. S-Farnesyl protein + H2O <=> Protein C-terminal S-farnesyl-L-cysteine + Peptide (R09845, EC 3.4.24.84). Catalysed by STE24 endopeptidase: HPODL_01807; intramembrane prenyl-peptidase: HPODL_05367.
Protein C-terminal S-farnesyl-L-cysteine <=> Protein C-terminal S-farnesyl-L-cysteine methyl ester. S-Adenosyl-L-methionine + Protein C-terminal S-farnesyl-L-cysteine <=> S-Adenosyl-L-homocysteine + Protein C-terminal S-farnesyl-L-cysteine methyl ester (R04496, EC 2.1.1.100). Catalysed by protein-S-isoprenylcysteine O-methyltransferase: HPODL_03426.
Farnesylcysteine <=> 2-trans,6-trans-Farnesal. Farnesylcysteine + Oxygen + H2O <=> 2-trans,6-trans-Farnesal + L-Cysteine + Hydrogen peroxide (R09562, EC 1.8.3.5, 1.8.3.6). Catalysed by prenylcysteine oxidase / farnesylcysteine lyase: HPODL_00208.
Lanosterol <=> 4,4-Dimethyl-5alpha-cholesta-8,14,24-trien-3beta-ol. Lanosterol + 6 Reduced ferredoxin + 6 H+ + 3 Oxygen <=> 4,4-Dimethyl-5alpha-cholesta-8,14,24-trien-3beta-ol + Formate + 6 Oxidized ferredoxin + 4 H2O (R12323, EC 1.14.15.36). Catalysed by sterol 14alpha-demethylase: HPODL_03880.
Acyl-carrier protein + Malonyl-CoA <=> Malonyl-[acyl-carrier protein]. Malonyl-CoA + Acyl-carrier protein <=> CoA + Malonyl-[acyl-carrier protein] (R01626, EC 2.3.1.39). Catalysed by [acyl-carrier-protein] S-malonyltransferase: HPODL_01814.
Acetyl-CoA <=> Malonyl-CoA. ATP + Acetyl-CoA + HCO3- <=> ADP + Orthophosphate + Malonyl-CoA (R00742, EC 6.4.1.2). Catalysed by acetyl-CoA carboxylase / biotin carboxylase 1: HPODL_03495.
Acetaldehyde <=> Acetate. Acetaldehyde + NAD+ + H2O <=> Acetate + NADH + H+ (R00710, EC 1.2.1.3). Catalysed by aldehyde dehydrogenase (NAD+): HPODL_00293, HPODL_00824, HPODL_01495, HPODL_02460, HPODL_02753, HPODL_03486.
Acetate <=> Acetyl-CoA. ATP + Acetate + CoA <=> AMP + Diphosphate + Acetyl-CoA (R00235, EC 6.2.1.1). Catalysed by acetyl-CoA synthetase: HPODL_02549, HPODL_02713.
Propanoyl-CoA + Acetyl-CoA <=> 2-Methylacetoacetyl-CoA. Propanoyl-CoA + Acetyl-CoA <=> CoA + 2-Methylacetoacetyl-CoA (R00927, EC 2.3.1.16). Catalysed by acetyl-CoA acyltransferase 1: HPODL_04502.
cis-beta-D-Glucosyl-2-hydroxycinnamate <=> cis-2-Hydroxycinnamate. cis-beta-D-Glucosyl-2-hydroxycinnamate + H2O <=> cis-2-Hydroxycinnamate + D-Glucose (R04998, EC 3.2.1.21). Catalysed by beta-glucosidase: HPODL_01992, HPODL_03777, HPODL_04537, HPODL_05055.
Very-long-chain acyl-CoA + Malonyl-CoA <=> Very-long-chain 3-oxoacyl-CoA. Very-long-chain acyl-CoA + Malonyl-CoA <=> Very-long-chain 3-oxoacyl-CoA + CO2 + CoA (R10825, EC 2.3.1.199). Catalysed by fatty acid elongase 2: HPODL_01167; fatty acid elongase 3: HPODL_03697.
Malonyl-CoA <=> Dodecanoyl-[acyl-carrier protein]. Malonyl-CoA + Acetyl-CoA <=> Dodecanoyl-[acyl-carrier protein] (R11671). Catalysed by 3-oxoacyl-[acyl-carrier protein] reductase: HPODL_05083; [acyl-carrier-protein] S-malonyltransferase: HPODL_01814.
4-Hydroxybenzoate + all-trans-Nonaprenyl diphosphate <=> 3-Nonaprenyl-4-hydroxybenzoate. all-trans-Nonaprenyl diphosphate + 4-Hydroxybenzoate <=> Diphosphate + 3-Nonaprenyl-4-hydroxybenzoate (R07273, EC 2.5.1.39). Catalysed by 4-hydroxybenzoate polyprenyltransferase: HPODL_03595.
L-Phenylalanine <=> Phenylpyruvate. L-Phenylalanine + Pyruvate <=> Phenylpyruvate + L-Alanine (R00692, EC 2.6.1.58). Catalysed by aromatic amino acid aminotransferase II: HPODL_02093.
L-Aspartate <=> Oxaloacetate. L-Aspartate + 2-Oxoglutarate <=> Oxaloacetate + L-Glutamate (R00355, EC 2.6.1.1). Catalysed by aspartate aminotransferase, cytoplasmic: HPODL_02844; aspartate aminotransferase, mitochondrial: HPODL_01819.
Oxaloacetate <=> Phosphoenolpyruvate. ATP + Oxaloacetate <=> ADP + Phosphoenolpyruvate + CO2 (R00341, EC 4.1.1.49). Catalysed by phosphoenolpyruvate carboxykinase (ATP): HPODL_00509.
Pyruvate <=> Phosphoenolpyruvate. ATP + Pyruvate <=> ADP + Phosphoenolpyruvate (R00200, EC 2.7.1.40). Catalysed by pyruvate kinase: HPODL_01513.
Pyruvate <=> Acetyl-CoA. Pyruvate + CoA + NAD+ <=> Acetyl-CoA + CO2 + NADH + H+ (R00209, EC 1.2.1.104). Catalysed by pyruvate dehydrogenase E1 component subunit alpha: HPODL_00436; pyruvate dehydrogenase E1 component subunit beta: HPODL_01422; dihydrolipoyl dehydrogenase: HPODL_02003; pyruvate dehydrogenase E2 component (dihydrolipoyllysine-residue acetyltransferase): HPODL_01963.
Dopamine <=> 3,4-Dihydroxyphenylacetaldehyde. Dopamine + H2O + Oxygen <=> 3,4-Dihydroxyphenylacetaldehyde + Ammonia + Hydrogen peroxide (R04300, EC 1.4.3.21). Catalysed by primary-amine oxidase: HPODL_01218, HPODL_01219, HPODL_01791.
L-Tyrosine <=> 3-(4-Hydroxyphenyl)pyruvate. L-Tyrosine + 2-Oxoglutarate <=> 3-(4-Hydroxyphenyl)pyruvate + L-Glutamate (R00734, EC 2.6.1.1, 2.6.1.5, 2.6.1.57, 2.6.1.9). Catalysed by histidinol-phosphate aminotransferase: HPODL_04968; aromatic amino acid aminotransferase I / 2-aminoadipate transaminase: HPODL_01516, HPODL_01574; aromatic amino acid aminotransferase II: HPODL_02093; aspartate aminotransferase, cytoplasmic: HPODL_02844; aspartate aminotransferase, mitochondrial: HPODL_01819.
L-Tyrosine <=> 3-(4-Hydroxyphenyl)pyruvate. L-Tyrosine + Pyruvate <=> 3-(4-Hydroxyphenyl)pyruvate + L-Alanine (R09254, EC 2.6.1.58). Catalysed by aromatic amino acid aminotransferase II: HPODL_02093.
Geranylgeranyl diphosphate <=> all-trans-Hexaprenyl diphosphate. Geranylgeranyl diphosphate + 2 Isopentenyl diphosphate <=> all-trans-Hexaprenyl diphosphate + 2 Diphosphate (R09246, EC 2.5.1.82). Catalysed by hexaprenyl diphosphate synthase: HPODL_03901.
Dimethylallyl diphosphate <=> tRNA containing 6-isopentenyladenosine. Dimethylallyl diphosphate + tRNA adenine <=> Diphosphate + tRNA containing 6-isopentenyladenosine (R01122, EC 2.5.1.75). Catalysed by tRNA dimethylallyltransferase: HPODL_01922.
Menaquinone <=> Menaquinol. Menaquinone + H+ + NADH <=> Menaquinol + NAD+ (R02964, EC 1.6.5.2). Catalysed by NAD(P)H dehydrogenase (quinone): HPODL_00550, HPODL_03694, HPODL_03695.
Phylloquinol <=> Phylloquinone. Phylloquinone + NADH + H+ <=> Phylloquinol + NAD+ (R03816, EC 1.6.5.2). Catalysed by NAD(P)H dehydrogenase (quinone): HPODL_00550, HPODL_03694, HPODL_03695.
L-Glutamate <=> 2-Oxoglutarate. 2 L-Glutamate + NAD+ <=> L-Glutamine + 2-Oxoglutarate + NADH + H+ (R00093, EC 1.4.1.14). Catalysed by glutamate synthase (NADH): HPODL_00613.
2-Oxoglutarate <=> (R)-2-Hydroxybutane-1,2,4-tricarboxylate. Acetyl-CoA + H2O + 2-Oxoglutarate <=> (R)-2-Hydroxybutane-1,2,4-tricarboxylate + CoA (R00271, EC 2.3.3.14). Catalysed by homocitrate synthase: HPODL_02806, HPODL_04767.
(R)-2-Hydroxybutane-1,2,4-tricarboxylate <=> (Z)-But-1-ene-1,2,4-tricarboxylate. (R)-2-Hydroxybutane-1,2,4-tricarboxylate <=> (Z)-But-1-ene-1,2,4-tricarboxylate + H2O (R03444, EC 4.2.1.-). Catalysed by homoaconitase: HPODL_04353.
2-Oxoglutarate <=> Succinyl-CoA. 2-Oxoglutarate + CoA + NAD+ <=> Succinyl-CoA + CO2 + NADH + H+ (R08549, EC 1.2.1.105). Catalysed by 2-oxoglutarate dehydrogenase E1 component: HPODL_02153; dihydrolipoyl dehydrogenase: HPODL_02003; 2-oxoglutarate dehydrogenase E2 component (dihydrolipoamide succinyltransferase): HPODL_02032.
L-Glutamate <=> L-Glutamyl 5-phosphate. ATP + L-Glutamate <=> ADP + L-Glutamyl 5-phosphate (R00239, EC 2.7.2.11). Catalysed by glutamate 5-kinase: HPODL_02811.
L-Glutamate <=> N-Acetyl-L-glutamate. Acetyl-CoA + L-Glutamate <=> CoA + N-Acetyl-L-glutamate (R00259, EC 2.3.1.1). Catalysed by amino-acid N-acetyltransferase: HPODL_00487; glutamate N-acetyltransferase / amino-acid N-acetyltransferase: HPODL_03918.
N-Acetyl-L-glutamate <=> N-Acetyl-L-glutamate 5-phosphate. ATP + N-Acetyl-L-glutamate <=> ADP + N-Acetyl-L-glutamate 5-phosphate (R02649, EC 2.7.2.8). Catalysed by N-acetyl-gamma-glutamyl-phosphate reductase / acetylglutamate kinase: HPODL_03624.
Uroporphyrinogen I <=> Coproporphyrinogen I. Uroporphyrinogen I <=> Coproporphyrinogen I + 4 CO2 (R04972, EC 4.1.1.37). Catalysed by uroporphyrinogen decarboxylase: HPODL_00522.
Coproporphyrinogen III <=> Coproporphyrin III. Coproporphyrinogen III + 3 Oxygen <=> Coproporphyrin III + 3 Hydrogen peroxide (R04178, EC 1.3.3.15). Catalysed by protoporphyrinogen/coproporphyrinogen III oxidase: HPODL_04927.
Heme <=> Heme O. Heme + H2O + trans,trans-Farnesyl diphosphate <=> Heme O + Diphosphate (R07411, EC 2.5.1.141). Catalysed by heme o synthase: HPODL_01710.
Heme O <=> Heme A. Heme O + H2O + 2 Acceptor <=> Heme A + 2 Reduced acceptor (R07412, EC 1.17.99.9). Catalysed by heme a synthase: HPODL_04345.
3-Phospho-D-glycerate <=> 3-Phospho-D-glyceroyl phosphate. ATP + 3-Phospho-D-glycerate <=> ADP + 3-Phospho-D-glyceroyl phosphate (R01512, EC 2.7.2.3). Catalysed by phosphoglycerate kinase: HPODL_04829.
3-Phospho-D-glycerate <=> 3-Phosphonooxypyruvate. 3-Phospho-D-glycerate + NAD+ <=> 3-Phosphonooxypyruvate + NADH + H+ (R01513, EC 1.1.1.95). Catalysed by D-3-phosphoglycerate dehydrogenase / 2-oxoglutarate reductase: HPODL_05029.
L-Serine <=> Pyruvate. L-Serine <=> Pyruvate + Ammonia (R00220, EC 4.3.1.19). Catalysed by threonine dehydratase: HPODL_01769.
L-Serine <=> O-Phospho-L-serine. O-Phospho-L-serine + H2O <=> L-Serine + Orthophosphate (R00582, EC 3.1.3.3). Catalysed by phosphoserine phosphatase: HPODL_02465.
O-Phospho-L-serine <=> 3-Phosphonooxypyruvate. O-Phospho-L-serine + 2-Oxoglutarate <=> 3-Phosphonooxypyruvate + L-Glutamate (R04173, EC 2.6.1.52). Catalysed by phosphoserine aminotransferase: HPODL_03897.
L-Cystathionine <=> L-Homocysteine. L-Cystathionine + H2O <=> L-Homocysteine + Ammonia + Pyruvate (R01286, EC 4.4.1.13). Catalysed by cysteine-S-conjugate beta-lyase: HPODL_01286.
2-Oxo-5-methylthiopentanoic acid <=> Homomethionine. 2-Oxo-5-methylthiopentanoic acid + L-Amino acid <=> Homomethionine + 2-Oxo acid (R08622, EC 2.6.1.-). Catalysed by branched-chain amino acid aminotransferase: HPODL_02942.
L-Homocysteine <=> L-Methionine. 5-Methyltetrahydropteroyltri-L-glutamate + L-Homocysteine <=> Tetrahydropteroyltri-L-glutamate + L-Methionine (R04405, EC 2.1.1.14). Catalysed by 5-methyltetrahydropteroyltriglutamate--homocysteine methyltransferase: HPODL_00855.
L-Homocysteine <=> L-Methionine. S-Methyl-L-methionine + L-Homocysteine <=> 2 L-Methionine (R11063, EC 2.1.1.10). Catalysed by homocysteine S-methyltransferase: HPODL_00793.
2-Phospho-D-glycerate <=> Phosphoenolpyruvate. 2-Phospho-D-glycerate <=> Phosphoenolpyruvate + H2O (R00658, EC 4.2.1.11). Catalysed by enolase 1/2/3: HPODL_04582.
2-Phospho-D-glycerate <=> 3-Phospho-D-glycerate (R01518, EC 5.4.2.11). Catalysed by 2,3-bisphosphoglycerate-dependent phosphoglycerate mutase: HPODL_00350, HPODL_01332.
Ammonia <=> L-Glutamine. L-Glutamine + H2O <=> L-Glutamate + Ammonia (R00256, EC 6.3.5.5). Catalysed by carbamoyl-phosphate synthase large subunit: HPODL_02867; carbamoyl-phosphate synthase small subunit: HPODL_04943; carbamoyl-phosphate synthase / aspartate carbamoyltransferase: HPODL_00057.
L-Proline <=> (S)-1-Pyrroline-5-carboxylate. L-Proline + NAD+ <=> (S)-1-Pyrroline-5-carboxylate + NADH + H+ (R01248, EC 1.5.1.2). Catalysed by pyrroline-5-carboxylate reductase: HPODL_01804.
L-Proline <=> (S)-1-Pyrroline-5-carboxylate. L-Proline + NADP+ <=> (S)-1-Pyrroline-5-carboxylate + NADPH + H+ (R01251, EC 1.5.1.2). Catalysed by pyrroline-5-carboxylate reductase: HPODL_01804.
L-Proline <=> (S)-1-Pyrroline-5-carboxylate. L-Proline + Quinone <=> (S)-1-Pyrroline-5-carboxylate + Hydroquinone (R01253, EC 1.5.5.2). Catalysed by proline dehydrogenase: HPODL_00631.
ATP + Glycerol <=> ADP + sn-Glycerol 3-phosphate (R00847, EC 2.7.1.30). Catalysed by glycerol kinase: HPODL_03444.
Links sn-Glycerol 3-phosphate and Glycerol. sn-Glycerol 3-phosphate + H2O <=> Glycerol + Orthophosphate (R00841, EC 3.1.3.21). Catalysed by glycerol-1-phosphatase: HPODL_02872.
ATP + Glycerone <=> ADP + Glycerone phosphate (R01011, EC 2.7.1.29). Catalysed by triose/dihydroxyacetone kinase / FAD-AMP lyase (cyclizing): HPODL_01039, HPODL_04538.
ADP <=> ATP. ATP + H2O <=> ADP + Orthophosphate (R00086, EC 3.6.1.5). Catalysed by Golgi apyrase: HPODL_01487, HPODL_02355.
Links 1-Acylglycerol and Glycerol. 1-Acylglycerol + H2O <=> Glycerol + Fatty acid (R01351, EC 3.1.1.23). Catalysed by acylglycerol lipase: HPODL_02086, HPODL_02668.
Links D-Glyceraldehyde and D-Glycerate. D-Glyceraldehyde + NAD+ + H2O <=> D-Glycerate + NADH + H+ (R01752, EC 1.2.1.3). Catalysed by aldehyde dehydrogenase (NAD+): HPODL_00293, HPODL_00824, HPODL_01495, HPODL_02460, HPODL_02753, HPODL_03486.
Links Glycerol and Glycerone. Glycerol + NADP+ <=> Glycerone + NADPH + H+ (R01039, EC 1.1.1.156). Catalysed by glycerol 2-dehydrogenase (NADP+): HPODL_00887, HPODL_05275.
Links Triacylglycerol and 1,2-Diacyl-sn-glycerol. Triacylglycerol + H2O <=> 1,2-Diacyl-sn-glycerol + Fatty acid (R02250, EC 3.1.1.3). Catalysed by triacylglycerol lipase: HPODL_03261; TAG lipase / steryl ester hydrolase / phospholipase A2 / LPA acyltransferase: HPODL_03551; TAG lipase / lysophosphatidylethanolamine acyltransferase: HPODL_03840; lipase ATG15: HPODL_03503.
1,2-Diacyl-sn-glycerol <=> Phosphatidate. Phosphatidate + H2O <=> 1,2-Diacyl-sn-glycerol + Orthophosphate (R02239, EC 3.1.3.4). Catalysed by phosphatidate phosphatase LPIN: HPODL_04675; diacylglycerol diphosphate phosphatase / phosphatidate phosphatase: HPODL_01603, HPODL_02146, HPODL_02214.
CDP-diacylglycerol <=> Phosphatidylserine. CDP-diacylglycerol + L-Serine <=> CMP + Phosphatidylserine (R01800, EC 2.7.8.8). Catalysed by CDP-diacylglycerol---serine O-phosphatidyltransferase: HPODL_02845.
Phosphatidylserine <=> Phosphatidylethanolamine. Phosphatidylserine <=> Phosphatidylethanolamine + CO2 (R02055, EC 4.1.1.65). Catalysed by phosphatidylserine decarboxylase: HPODL_01712, HPODL_03048.
Phosphatidylethanolamine <=> Phosphatidate. Phosphatidylethanolamine + H2O <=> Ethanolamine + Phosphatidate (R02051, EC 3.1.4.4). Catalysed by phospholipase D1/2: HPODL_02455.
Phosphatidate <=> CDP-diacylglycerol. CTP + Phosphatidate <=> Diphosphate + CDP-diacylglycerol (R01799, EC 2.7.7.41). Catalysed by phosphatidate cytidylyltransferase: HPODL_03227.
Phosphatidylcholine <=> Phosphatidate. Phosphatidylcholine + H2O <=> Phosphatidate + Choline (R01310, EC 3.1.4.4). Catalysed by phospholipase D1/2: HPODL_02455.
Phosphatidate <=> 1-Acyl-sn-glycerol 3-phosphate. Phosphatidate + CoA <=> 1-Acyl-sn-glycerol 3-phosphate + Acyl-CoA (R02241, EC 2.3.1.51). Catalysed by lysophosphatidate acyltransferase: HPODL_01611; lysophospholipid acyltransferase: HPODL_04137; TAG lipase / steryl ester hydrolase / phospholipase A2 / LPA acyltransferase: HPODL_03551; 1-acylglycerol-3-phosphate O-acyltransferase: HPODL_00327.
Links 1,2-Diacyl-sn-glycerol and Triacylglycerol. Phospholipid + 1,2-Diacyl-sn-glycerol <=> Lysophospholipid + Triacylglycerol (R05333, EC 2.3.1.158). Catalysed by phospholipid:diacylglycerol acyltransferase: HPODL_01811.
1,2-Diacyl-sn-glycerol <=> Phosphatidate. CTP + 1,2-Diacyl-sn-glycerol <=> CDP + Phosphatidate (R09944, EC 2.7.1.174). Catalysed by diacylglycerol kinase (CTP): HPODL_01418.
Phosphatidylcholine <=> (9Z,12Z,15Z)-Octadecatrienoic acid. Phosphatidylcholine + H2O <=> 1-Acyl-sn-glycero-3-phosphocholine + (9Z,12Z,15Z)-Octadecatrienoic acid (R07859, EC 3.1.1.4). Catalysed by TAG lipase / steryl ester hydrolase / phospholipase A2 / LPA acyltransferase: HPODL_03551.
Phosphatidylethanolamine <=> Phosphatidyl-N-methylethanolamine. S-Adenosyl-L-methionine + Phosphatidylethanolamine <=> S-Adenosyl-L-homocysteine + Phosphatidyl-N-methylethanolamine (R02056, EC 2.1.1.17). Catalysed by phosphatidylethanolamine/phosphatidyl-N-methylethanolamine N-methyltransferase: HPODL_00058.
Phosphatidyl-N-methylethanolamine <=> Phosphatidyl-N-dimethylethanolamine. S-Adenosyl-L-methionine + Phosphatidyl-N-methylethanolamine <=> S-Adenosyl-L-homocysteine + Phosphatidyl-N-dimethylethanolamine (R03424, EC 2.1.1.71). Catalysed by phosphatidylethanolamine/phosphatidyl-N-methylethanolamine N-methyltransferase: HPODL_00058.
Phosphatidyl-N-dimethylethanolamine <=> Phosphatidylcholine. S-Adenosyl-L-methionine + Phosphatidyl-N-dimethylethanolamine <=> S-Adenosyl-L-homocysteine + Phosphatidylcholine (R01320, EC 2.1.1.71). Catalysed by phosphatidylethanolamine/phosphatidyl-N-methylethanolamine N-methyltransferase: HPODL_00058.
Phosphatidylethanolamine <=> 1,2-Diacyl-sn-glycerol. CDP-ethanolamine + 1,2-Diacyl-sn-glycerol <=> CMP + Phosphatidylethanolamine (R02057, EC 2.7.8.1). Catalysed by ethanolaminephosphotransferase: HPODL_02893.
ADP <=> ATP. ATP + NDP <=> ADP + Nucleoside triphosphate (R00331, EC 2.7.4.6). Catalysed by nucleoside-diphosphate kinase: HPODL_00273.
L-Ornithine <=> L-Glutamate 5-semialdehyde. L-Ornithine + 2-Oxoglutarate <=> L-Glutamate 5-semialdehyde + L-Glutamate (R00667, EC 2.6.1.13). Catalysed by ornithine--oxo-acid transaminase: HPODL_00888, HPODL_03561, HPODL_05044.
L-Glutamate 5-semialdehyde <=> L-Glutamyl 5-phosphate. L-Glutamate 5-semialdehyde + Orthophosphate + NADP+ <=> L-Glutamyl 5-phosphate + NADPH + H+ (R03313, EC 1.2.1.41). Catalysed by glutamate-5-semialdehyde dehydrogenase: HPODL_00783.
N-Acetyl-L-glutamate 5-semialdehyde <=> N-Acetyl-L-glutamate 5-phosphate. N-Acetyl-L-glutamate 5-semialdehyde + Orthophosphate + NADP+ <=> N-Acetyl-L-glutamate 5-phosphate + NADPH + H+ (R03443, EC 1.2.1.38). Catalysed by N-acetyl-gamma-glutamyl-phosphate reductase / acetylglutamate kinase: HPODL_03624.
L-Ornithine <=> Putrescine. L-Ornithine <=> Putrescine + CO2 (R00670, EC 4.1.1.17). Catalysed by ornithine decarboxylase: HPODL_01600.
N-Methylputrescine <=> 1-Methylpyrrolinium. N-Methylputrescine + Oxygen + H+ <=> 1-Methylpyrrolinium + Hydrogen peroxide + Ammonia (R04027, EC 1.4.3.21). Catalysed by primary-amine oxidase: HPODL_01218, HPODL_01219, HPODL_01791.
S-Adenosylmethioninamine + Putrescine <=> Spermidine. S-Adenosylmethioninamine + Putrescine <=> 5'-Methylthioadenosine + Spermidine (R01920, EC 2.5.1.16). Catalysed by spermidine synthase: HPODL_00624, HPODL_04967.
sn-Glycerol 3-phosphate <=> Glycerone phosphate. sn-Glycerol 3-phosphate + NAD+ <=> Glycerone phosphate + NADH + H+ (R00842, EC 1.1.1.8). Catalysed by glycerol-3-phosphate dehydrogenase (NAD+): HPODL_03357.
sn-Glycerol 3-phosphate <=> Glycerone phosphate. sn-Glycerol 3-phosphate + FAD <=> Glycerone phosphate + FADH2 (R00848, EC 1.1.5.3). Catalysed by glycerol-3-phosphate dehydrogenase: HPODL_00581.
sn-Glycerol 3-phosphate <=> 1-Acyl-sn-glycerol 3-phosphate. sn-Glycerol 3-phosphate + Acyl-CoA <=> 1-Acyl-sn-glycerol 3-phosphate + CoA (R00851, EC 2.3.1.15). Catalysed by glycerol-3-phosphate O-acyltransferase / dihydroxyacetone phosphate acyltransferase: HPODL_03439, HPODL_04483.
D-Ribulose 5-phosphate <=> D-Xylulose 5-phosphate (R01529, EC 5.1.3.1). Catalysed by ribulose-phosphate 3-epimerase: HPODL_03355.
